aerobic respiration -- electron donor II in an organism or community that the file does not name
Subsystem of Oxford Tomato Core Model (cropsinsilico/ODE_FBA_Photosynthesis2021), a genome-scale metabolic model of an organism or community that the file does not name. It holds 8 reactions.

1. NADH-DEHYDROG-A-RXN:NADH dehydrogenase (ubiquinone), EC 1.6.5.3
   UBIQUINONE [mitochondrion innermembrane interacting with cristal space] + NADH [mitochondrion] + 5 H+ [mitochondrion] → 4 H+ [mitochondrial intermembrane space] + UBIQUINOL [mitochondrion innermembrane interacting with cristal space] + NAD [mitochondrion]

2. NADH-DEHYDROG-A-RXN:NADH dehydrogenase (ubiquinone), EC 1.6.5.3
   UBIQUINONE [mitochondrion innermembrane interacting with inter membrane space] + 5 H+ [mitochondrion] + NADH [mitochondrion] → 4 H+ [cytoplasm] + NAD [mitochondrion] + UBIQUINOL [mitochondrion innermembrane interacting with inter membrane space]

3. SUCCINATE-DEHYDROGENASE-UBIQUINONE-RXN:Succinate dehydrogenase (ubiquinone), EC 1.3.5.1
   UBIQUINONE [mitochondrion innermembrane interacting with cristal space] + Succinate [mitochondrion] → Fumarate [mitochondrion] + UBIQUINOL [mitochondrion innermembrane interacting with cristal space]

4. SUCCINATE-DEHYDROGENASE-UBIQUINONE-RXN:Succinate dehydrogenase (ubiquinone), EC 1.3.5.1
   Succinate [mitochondrion] + UBIQUINONE [mitochondrion innermembrane interacting with inter membrane space] → UBIQUINOL [mitochondrion innermembrane interacting with inter membrane space] + Fumarate [mitochondrion]

5. CYTOCHROME-C-OXIDASE-RXN:Cytochrome-c oxidase, EC 1.9.3.1
   8 H+ [mitochondrion] + OXYGEN-MOLECULE [mitochondrion] + 4 Cytochromes C Reduced [mitochondrion innermembrane interacting with inter membrane space] → 4 Cytochromes C Oxidized [mitochondrion innermembrane interacting with inter membrane space] + 2 H2O [mitochondrion] + 4 H+ [cytoplasm]

6. 1.10.2.2-RXN:Ubiquinol--cytochrome c reductase
   UBIQUINOL [mitochondrion innermembrane interacting with inter membrane space] + 2 H+ [mitochondrion] + 2 Cytochromes C Oxidized [mitochondrion innermembrane interacting with inter membrane space] → 4 H+ [cytoplasm] + UBIQUINONE [mitochondrion innermembrane interacting with inter membrane space] + 2 Cytochromes C Reduced [mitochondrion innermembrane interacting with inter membrane space]

7. CYTOCHROME-C-OXIDASE-RXN:Cytochrome-c oxidase, EC 1.9.3.1
   OXYGEN-MOLECULE [mitochondrion] + 4 Cytochromes C Reduced [mitochondrion innermembrane interacting with cristal space] + 8 H+ [mitochondrion] → 4 H+ [mitochondrial intermembrane space] + 4 Cytochromes C Oxidized [mitochondrion innermembrane interacting with cristal space] + 2 H2O [mitochondrion]

8. 1.10.2.2-RXN:Ubiquinol--cytochrome c reductase
   2 Cytochromes C Oxidized [mitochondrion innermembrane interacting with cristal space] + 2 H+ [mitochondrion] + UBIQUINOL [mitochondrion innermembrane interacting with cristal space] → 2 Cytochromes C Reduced [mitochondrion innermembrane interacting with cristal space] + UBIQUINONE [mitochondrion innermembrane interacting with cristal space] + 4 H+ [mitochondrial intermembrane space]